One subsystem of BPE_RA6 (Devlin-Moyer/macaw), a genome-scale metabolic model of an organism or community that the file does not name: 14 reactions and 13 genes.

reaction | equation | compartment | EC | gene rule | PMID
ATP:4-amino-5-hydroxymethyl-2-methylpyrimidine 5-phosphotransferase | ATP + 4-Amino-5-hydroxymethyl-2-methylpyrimidine <-> ADP + 4-Amino-2-methyl-5-(phosphooxymethyl)pyrimidine | system | 2.7.1.49 | BP0316 or BP3598 or BP0317 | -
5-amino-1-(5-phospho-D-ribosyl)imidazole formate-lyase (decarboxylating, 4-amino-2-methyl-5-phosphomethylpyrimidine-forming) | S-Adenosyl-L-methionine + Aminoimidazole ribotide <-> Formate + L-Methionine + CO + 4-Amino-2-methyl-5-(phosphooxymethyl)pyrimidine + 5'-Deoxyadenosine | system | 4.1.99.17 | BP0206 | -
ATP:4-amino-2-methyl-5-phosphomethylpyrimidine phosphotransferase | ATP + 4-Amino-2-methyl-5-(phosphooxymethyl)pyrimidine <-> ADP + 4-Amino-5-hydroxymethyl-2-methylpyrimidine diphosphate | system | 2.7.4.7 | BP0316 or BP3598 or BP0317 | -
2-methyl-4-amino-5-hydroxymethylpyrimidine-diphosphate:4-methyl-5-(2-phosphoethyl)-thiazole 2-methyl-4-aminopyridine-5-methenyltransferase | 4-Methyl-5-(2-phosphooxyethyl)thiazole + 4-Amino-5-hydroxymethyl-2-methylpyrimidine diphosphate <-> Diphosphate + Thiamin monophosphate | system | 2.5.1.3 | BP0316 or BP3809 | -
Thiamin diphosphate phosphohydrolase | H2O + Thiamin diphosphate <-> Orthophosphate + Thiamin monophosphate | system | 3.6.1.15, 3.6.1.- | BP2689 | -
ATP:thiamin-phosphate phosphotransferase | ATP + Thiamin monophosphate <-> ADP + Thiamin diphosphate | system | 2.7.4.16 | BP3487 | -
ADP:thiamin-diphosphate phosphotransferase | ADP + Thiamin diphosphate <-> AMP + Thiamin triphosphate | system | 2.7.4.3 | BP2769 | -
thiamin monophosphate phosphohydrolase | H2O + Thiamin monophosphate <-> Orthophosphate + Thiamine | system | 3.1.3.1, 3.1.3.2, 3.1.3.100 | BP2689 | -
2-methyl-4-amino-5-hydroxymethylpyrimidine-diphosphate:2-(2-carboxy-4-methylthiazol-5-yl)ethyl phosphate 2-methyl-4-aminopyrimidine-5-methenyltransferase | 4-Amino-5-hydroxymethyl-2-methylpyrimidine diphosphate + 2-(2-Carboxy-4-methylthiazol-5-yl)ethyl phosphate <-> CO2 + Diphosphate + Thiamin monophosphate | system | 2.5.1.3 | BP0316 or BP3809 | -
1-Deoxy-D-xylulose-5-phosphate pyruvate-lyase (carboxylating) | Pyruvate + D-Glyceraldehyde 3-phosphate <-> CO2 + 1-Deoxy-D-xylulose 5-phosphate | system | 2.2.1.7 | BP2798 | -
1-deoxy-D-xylulose 5-phosphate:thiol sulfurtransferase | 1-Deoxy-D-xylulose 5-phosphate + Iminoglycine + Thiocarboxy-[sulfur-carrier protein] <-> 2 H2O + Sulfur-carrier protein + 2-[(2R,5Z)-2-Carboxy-4-methylthiazol-5(2H)-ylidene]ethyl phosphate | system | 2.8.1.10 | BP3597 | -
ATP:[sulfur-carrier protein] adenylyltransferase | ATP + Sulfur-carrier protein <-> Diphosphate + Adenylyl-[sulfur-carrier protein] | system | 2.7.7.73, 2.7.7.80 | BP0610 or BP3248 | -
[enzyme]-S-sulfanyl-L-cysteine:adenylyl-[sulfur-carrier protein] sulfurtransferase | Reduced acceptor + [Enzyme]-S-sulfanylcysteine + Adenylyl-[sulfur-carrier protein] <-> AMP + Acceptor + [Enzyme]-cysteine + Thiocarboxy-[sulfur-carrier protein] | system | 2.8.1.11, 2.8.1.- | BP0610 | -
L-cysteine:[enzyme]-cysteine sulfurtransferase | L-Cysteine + [Enzyme]-cysteine <-> L-Alanine + [Enzyme]-S-sulfanylcysteine | system | 2.8.1.7 | BP1799 | -

Genes: BP2689, BP3487, BP0316, BP3809, BP3598, BP0317, BP0206, BP2798, BP0610, BP3248, BP1799, BP3597, BP2769

Subsystem: Thiamine metabolism